Cardiolipin Biosynthesis CL(i-16:0/a-17:0/i-20:0/25:0) (PW578801)

Organism: Bos taurus
Category: Metabolic
Propagated by homology from PW375130

Description
Cardiolipin (CL) is an important component of the inner mitochondrial membrane where it constitutes about 20% of the total lipid composition. It is essential for the optimal function of numerous enzymes that are involved in mitochondrial energy metabolism (Wikipedia). Cardiolipin biosynthesis occurs mainly in the mitochondria, but there also exists an alternative synthesis route for CDP-diacylglycerol that takes place in the endoplasmic reticulum. This second route may supplement this pathway. All membrane-localized enzymes are coloured dark green in the image. First, dihydroxyacetone phosphate (or glycerone phosphate) from glycolysis is used by the cytosolic enzyme glycerol-3-phosphate dehydrogenase [NAD(+)] to synthesize sn-glycerol 3-phosphate. Second, the mitochondrial outer membrane enzyme glycerol-3-phosphate acyltransferase esterifies an acyl-group to the sn-1 position of sn-glycerol 3-phosphate to form 1-acyl-sn-glycerol 3-phosphate (lysophosphatidic acid or LPA). Third, the enzyme 1-acyl-sn-glycerol-3-phosphate acyltransferase converts LPA into phosphatidic acid (PA or 1,2-diacyl-sn-glycerol 3-phosphate) by esterifying an acyl-group to the sn-2 position of the glycerol backbone. PA is then transferred to the inner mitochondrial membrane to continue cardiolipin synthesis. Fourth, magnesium-dependent phosphatidate cytidylyltransferase catalyzes the conversion of PA into CDP-diacylglycerol. Fifth, CDP-diacylglycerol--glycerol-3-phosphate 3-phosphatidyltransferase synthesizes phosphatidylglycerophosphate (PGP). Sixth, phosphatidylglycerophosphatase and protein-tyrosine phosphatase dephosphorylates PGP to form phosphatidylglycerol (PG). Last, cardiolipin synthase catalyzes the synthesis of cardiolipin by transferring a phosphatidyl group from a second CDP-diacylglycerol to PG. It requires a divalent metal cation cofactor.

Reactions among these elements
1. Dihydroxyacetone phosphate + NADH => Glycerol 3-phosphate + NAD; catalysed by Glycerol-3-phosphate dehydrogenase [NAD(+)], cytoplasmic (GPD1)

Proteins
Glycerol-3-phosphate dehydrogenase [NAD(+)], cytoplasmic (GPD1, Q5EA88); Glycerol-3-phosphate dehydrogenase [NAD(+)], cytoplasmic (GPD1, Q2HJE6); Phosphatidate cytidylyltransferase 2 (CDS2, A0JNC1); CDP-diacylglycerol--glycerol-3-phosphate 3-phosphatidyltransferase, mitochondrial (PGS1, Q2KJ28); Glycerol-3-phosphate acyltransferase; 1-Acyl-sn-glycerol-3-phosphate acyltransferase epsilon; Phosphatidylglycerophosphatase and protein-tyrosine phosphatase 1; Cardiolipin synthase

Genes in the diagram
GPAM, AGPAT4, PTPMT1, CRLS1

Metabolites
Anteisoheptadecanoyl-CoA; CDP-DG(i-16:0/a-17:0); Coenzyme A; Cytidine monophosphate; Cytidine triphosphate; Dihydroxyacetone phosphate; Glycerol 3-phosphate; Hydrogen Ion; Isohexadecanoyl-CoA; NAD; NADH; PG(16:0/16:0); Phosphate; Pyrophosphate; Water